One subsystem of Paracoccus_lumpedNitrification_completeMedia (Riemer1818/cattlelyst_models_2021), a genome-scale metabolic model of Paracoccus denitrificans: 3 reactions and 4 genes.
The model file names no subsystems; reactions are grouped by the subsystem or pathway that their identifiers have in BiGG, VMH, KEGG or MetaCyc, so a group may be only a fragment of its pathway.

- L-Alanine <-> D-Alanine in the cytosol_0. alanine racemase (EC 5.1.1.1), encoded by fig|266.10.peg.2834 or fig|266.10.peg.4005.
- 2-Oxoglutarate + D-Alanine <-> Pyruvate + D-Glutamate in the cytosol_0. D-Alanine:2-oxoglutarate aminotransferase (EC 2.6.1.21), encoded by fig|266.10.peg.4448 or fig|266.10.peg.751.
- ATP + 2 D-Alanine -> H+ + ADP + Phosphate + Ala-Ala in the cytosol_0. D-AlanineD-Alanine ligase (ADP-forming) (EC 6.3.2.4), encoded by unknown gene.

Genes: fig|266.10.peg.4448, fig|266.10.peg.751, fig|266.10.peg.2834, fig|266.10.peg.4005

Subsystem: D-Alanine metabolism